# Cardiolipin Biosynthesis CL(11:0/17:0/24:0/a-25:0) (SMP0184990)

Organism: Homo sapiens
Category: Metabolite Pathway / Metabolic

## Summary
Cardiolipin (CL) is an important component of the inner mitochondrial membrane where it constitutes about 20% of the total lipid composition. It is essential for the optimal function of numerous enzymes that are involved in mitochondrial energy metabolism (Wikipedia). Cardiolipin biosynthesis occurs mainly in the mitochondria, but there also exists an alternative synthesis route for CDP-diacylglycerol that takes place in the endoplasmic reticulum. This second route may supplement this pathway. All membrane-localized enzymes are coloured dark green in the image. First, dihydroxyacetone phosphate (or glycerone phosphate) from glycolysis is used by the cytosolic enzyme glycerol-3-phosphate dehydrogenase [NAD(+)] to synthesize sn-glycerol 3-phosphate. Second, the mitochondrial outer membrane enzyme glycerol-3-phosphate acyltransferase esterifies an acyl-group to the sn-1 position of sn-glycerol 3-phosphate to form 1-acyl-sn-glycerol 3-phosphate (lysophosphatidic acid or LPA). Third, the enzyme 1-acyl-sn-glycerol-3-phosphate acyltransferase converts LPA into phosphatidic acid (PA or 1,2-diacyl-sn-glycerol 3-phosphate) by esterifying an acyl-group to the sn-2 position of the glycerol backbone. PA is then transferred to the inner mitochondrial membrane to continue cardiolipin synthesis. Fourth, magnesium-dependent phosphatidate cytidylyltransferase catalyzes the conversion of PA into CDP-diacylglycerol. Fifth, CDP-diacylglycerol--glycerol-3-phosphate 3-phosphatidyltransferase synthesizes phosphatidylglycerophosphate (PGP). Sixth, phosphatidylglycerophosphatase and protein-tyrosine phosphatase dephosphorylates PGP to form phosphatidylglycerol (PG). Last, cardiolipin synthase catalyzes the synthesis of cardiolipin by transferring a phosphatidyl group from a second CDP-diacylglycerol to PG. It requires a divalent metal cation cofactor.

## References
PMID 16678169, PMID 21173190, PMID 22409430, PMID 18238778, PMID 24549054, PMID 7772607, PMID 14702039, PMID 17974005